Glycerolipid metabolism in Pseudomonas putida
Subsystem of Pseudomonas putida GB-1 (ModelSEED/ProjectNotebooks), a genome-scale metabolic model of Pseudomonas putida. It holds 3 reactions and 13 genes.
The model file names no subsystems; reactions are grouped by the subsystem or pathway that their identifiers have in BiGG, VMH, KEGG or MetaCyc, so a group may be only a fragment of its pathway.

1. Glycerol:NAD+ oxidoreductase (rxn00763), EC 1.1.1.-, 1.1.1.1, 1.1.1.21
   Glycerol + NAD <-> D-Glyceraldehyde + H+ + NADH  (cytosol)
   Genes: peg_2056 or peg_4742 or peg_3529

2. D-Glyceraldehyde:NAD+ oxidoreductase (rxn01286), EC 1.2.1.3
   D-Glyceraldehyde + H2O + NAD <-> Glycerate + 2 H+ + NADH  (cytosol)
   Genes: peg_5138 or peg_3225 or peg_585 or peg_2247 or peg_3099 or peg_5295 or peg_2457 or peg_1856 or peg_4083

3. ATP:glycerol 3-phosphotransferase (rxn00615), EC 2.7.1.30
   Glycerol + ATP <-> ADP + Glycerol-3-phosphate  (cytosol)
   Genes: peg_4309